Becker2005 - Genome-scale metabolic network of Staphylococcus aureus (iSB619) (MetExplore/tool-SBML2MetexploreJsonGraph), a genome-scale metabolic model of Staphylococcus aureus subsp. aureus N315: subsystems with one or two reactions
The model file names no subsystems; reactions are grouped by the subsystem or pathway that their identifiers have in BiGG, VMH, KEGG or MetaCyc, so a group may be only a fragment of its pathway.

Lipid Metabolism
1. 3-Methyl-2-oxopentanoate:lipoamide oxidoreductase(decarboxylating and acceptor-2-methylpropanoylating), EC 1.2.4.4
   (S)-3-Methyl-2-oxopentanoate + H+ + Lipoamide <=> S-(2-Methylbutanoyl)-dihydrolipoamide + CO2  (cytosol)
   Genes: SA1348 and SA1347

Galactose metabolism
1. 6-phospho-beta-galactosidase
   H2O + Lactose-6-phosphate => D-Galactose 6-phosphate + D-Glucose  (cytosol)
   Genes: SA1991
2. galactose-6-phosphate isomerase
   D-Galactose 6-phosphate <=> D-Tagatose 6-phosphate  (cytosol)
   Genes: SA1996 and SA1997

Lipids
1. acyl-CoA dehydrogenase (hexadecanoyl-CoA)
   NAD+ + Palmitoyl-CoA (n-C16:0CoA) => H+ + trans-Hexadec-2-enoyl-CoA + NADH  (cytosol)
   Genes: SA2080
2. b-ketoacyl synthetase (n-C14:0), EC 2.3.1.41
   Acetyl-CoA + 17 H+ + 6 Malonyl-CoA + 12 NADPH => 6 CO2 + 7 CoA + 5 H2O + 12 NADP+ + tetradecanoate (n-C14:0)  (cytosol)
   Genes: SA0842 and SA0843

Vitamins & Cofactor Biosynthesis
1. [acyl-carrier-protein] phosphodiesterase, EC 3.1.4.14
   acyl carrier protein + H2O => apoprotein + H+ + Pantetheine 4'-phosphate  (cytosol)
   Genes: SA0204

Pyruvate Met
1. acylphosphatase (2), EC 3.6.1.7
   Acetyl phosphate + H2O => Acetate + H+ + Phosphate  (cytosol)
   Genes: SA1236

Nucleotides
1. adenylate kinase (d form)
   dAMP + dATP <=> 2 dADP  (cytosol)
   Genes: SA2027

Amino Acid Metabolism
1. L-alanine dehydrogenase, EC 1.4.1.1
   L-Alanine + H2O + NAD+ => H+ + NADH + Ammonium + Pyruvate  (cytosol)
   Genes: SA1272 or SA1531
2. ornithine transacetylase, EC 2.3.1.35
   N2-Acetyl-L-ornithine + L-Glutamate <=> N-Acetyl-L-glutamate + Ornithine  (cytosol)
   Genes: SA0177

Stickland Reaction
1. D-alanine transaminase, EC 2.6.1.21
   2-Oxoglutarate + D-Alanine <=> D-Glutamate + Pyruvate  (cytosol)
   Genes: SA1571

Peptidoglycan biosynthesis
1. N-acetylmuramoyl-L-alanine amidase, EC 3.5.1.28
   N-Acetyl-D-muramoyl-L-alanine + H2O => N-Acetyl-D-muramoate + L-Alanine  (cytosol)
   Genes: SA2437 or SA1458 or SA2100 or SA0905

Urea cycle/amino group metabolism
1. arginase, EC 3.5.3.1
   L-Arginine + H2O => Ornithine + Urea  (cytosol)
   Genes: SA1968

ARG transport
1. arginine/ornithine antiporter
   L-Arginine [extraorganism] + Ornithine [cytosol] <=> L-Arginine [cytosol] + Ornithine [extraorganism]
   Genes: SA2426

Biomass and maintenance functions
1. ATP maintenance requirement, EC 3.6.1.15, 3.6.1.3, 3.6.1.5
   ATP + H2O => ADP + H+ + Phosphate  (cytosol)

Biotin metabolism
1. biotin-[acetyl-CoA-carboxylase] ligase, EC 6.2.1.11, 6.3.4.10, 6.3.4.11
   ATP + Biotin + H+ => Biotinyl-5'-AMP + Diphosphate  (cytosol)
   Genes: SA1289

Glycine, serine and threonine metabolism
1. betaine-aldehyde dehydrogenase, EC 1.2.1.8
   Betaine aldehyde + H2O + NAD+ => Glycine betaine + 2 H+ + NADH  (cytosol)
   Genes: SA2406
2. glycine-cleavage complex, EC 1.4.4.2
   Glycine + H+ + Lipoylprotein => S-Aminomethyldihydrolipoylprotein + CO2  (cytosol)
   Genes: SA1366 and SA1365

Alternate Carbon and Nitrogen source, Amines and Polyamines Metabolism
1. betaine-aldehyde dehydrogenase, EC 1.2.1.8
   Betaine aldehyde + H2O + NADP+ => Glycine betaine + 2 H+ + NADPH  (cytosol)
   Genes: SA2406

ROS Detoxification
1. catalase, EC 1.11.1.21, 1.11.1.6
   2 Hydrogen peroxide => 2 H2O + O2  (cytosol)
   Genes: SA1170
2. superoxide dismutase, EC 1.15.1.1
   2 H+ + 2 Superoxide anion => Hydrogen peroxide + O2  (cytosol)
   Genes: SA1382 or SA0128

Other Amino Acid Metabolism
1. choline dehydrogenase, EC 1.1.1, 1.1.1.1
   Choline + NAD+ => Betaine aldehyde + H+ + NADH  (cytosol)
   Genes: SA2405
2. NH4OH dissociation
   H+ + Ammonium hydroxide <=> H2O + Ammonium  (cytosol)

Nucleotide Metabolism
1. CTP synthase (NH3), EC 6.3.4.2
   ATP + Ammonium + UTP => ADP + CTP + 2 H+ + Phosphate  (cytosol)
   Genes: SA1929

Glycerolipid metabolism
1. dihydroxyacetone kinase, EC 2.7.1.29
   ATP + Dihydroxyacetone => ADP + Dihydroxyacetone phosphate + H+  (cytosol)
   Genes: SA0605

Riboflavin metabolism
1. GTP cyclohydrolase II
   GTP + 3 H2O => 2,5-Diamino-6-hydroxy-4-(5'-phosphoribosylamino)-pyrimidine + Formate + 2 H+ + Diphosphate  (cytosol)
   Genes: SA1587
2. diaminohydroxyphosphoribosylaminopyrimidine deaminase
   2,5-Diamino-6-hydroxy-4-(5'-phosphoribosylamino)-pyrimidine + H2O + H+ => 5-Amino-6-(5'-phosphoribosylamino)uracil + Ammonium  (cytosol)
   Genes: SA1589

Fatty acid activation
1. fatty-acid--CoA ligase (hexadecanoate), EC 6.2.1.3
   ATP + CoA + Hexadecanoate (n-C16:0) <=> AMP + Palmitoyl-CoA (n-C16:0CoA) + Diphosphate  (cytosol)
   Genes: SA0226

Heme synthesis
1. glutamate-1-semialdehyde aminotransferase
   L-Glutamate 1-semialdehyde => 5-Amino-4-oxopentanoate  (cytosol)
   Genes: SA1491 or SA1681

Teichoic acid biosynthesis
1. glycerol-3-phosphate cytidylyltransferase, EC 2.7.7.39
   CTP + Glycerol 3-phosphate + H+ => CDPglycerol + Diphosphate  (cytosol)
   Genes: SA0597
2. trans-hexaprenyltranstransferase, EC 2.5.1.-
   all-trans-Hexaprenyl diphosphate + Isopentenyl diphosphate => all-trans-Heptaprenyl diphosphate + Diphosphate  (cytosol)
   Genes: SA1302

One carbon pool by folate
1. glycine cleavage complex, EC 2.1.2.10
   S-Aminomethyldihydrolipoylprotein + 5,6,7,8-Tetrahydrofolate => Dihydrolipolprotein + 5,10-Methylenetetrahydrofolate + Ammonium  (cytosol)
   Genes: SA1367 and SA0760

Glyoxylate Metabolism
1. glycerate kinase, EC 2.7.1.31
   ATP + (R)-Glycerate => 3-Phospho-D-glycerate + ADP + H+  (cytosol)
   Genes: SA2220 or SA0697

Glutathione metabolism
1. glutathione peroxidase
   2 Reduced glutathione + Hydrogen peroxide <=> Oxidized glutathione + 2 H2O  (cytosol)
   Genes: SA2414 or SA1146

Butanoate metabolism
1. HCO3 equilibration reaction, EC 4.2.1.1
   CO2 + H2O <=> H+ + Bicarbonate  (cytosol)
   Genes: SA2287

Fatty acid elongation
1. b-ketoacyl synthetase (palmitate, n-C16:0), EC 2.3.1.41, 2.3.1.85
   Acetyl-CoA + 20 H+ + 7 Malonyl-CoA + 14 NADPH => 7 CO2 + 8 CoA + 6 H2O + Hexadecanoate (n-C16:0) + 14 NADP+  (cytosol)
   Genes: SA0842 and SA0843

Starch and sucrose metabolism
1. alpha-glucosidase, EC 3.2.1.20
   H2O + Maltose => 2 D-Glucose  (cytosol)
   Genes: SA1338

Oxidoreduction of electron transfer metabolites
1. NADH dehydrogenase (ubiquinone-8 & 3.5 protons), EC 1.6.5.3
   4.5 H+ [cytosol] + NADH [cytosol] + Ubiquinone-8 [cytosol] => 3.5 H+ [extraorganism] + NAD+ [cytosol] + Ubiquinol-8 [cytosol]
   Genes: SA0813 and SA1598 and SA0799 and SA0802 and SA0411 and SA0578

Phenylalanine metabolism
1. N-Benzoylglycine amidohydrolase, EC 3.5.1.32
   N-Benzoylglycine + H2O <=> Benzoate + Glycine  (cytosol)
   Genes: SA1230

Purine metabolism
1. nucleoside-diphosphate kinase (ATP:IDP), EC 2.7.4.6
   ATP + IDP <=> ADP + ITP  (cytosol)
   Genes: SA1301

Ubiquinone and other terpenoid-quinone biosynthesis
1. naphthoate synthase (reversible)
   O-Succinylbenzoyl-CoA <=> CoA + 1,4-Dihydroxy-2-naphthoate  (cytosol)
   Genes: SA0898

Nitrogen metabolism
1. nitrite reductase (NADH)
   4 H+ + 3 NADH + Nitrite => H2O + 3 NAD+ + Ammonium hydroxide  (cytosol)
   Genes: SA2188 and SA2187
2. nitrite reductase (NADPH), EC 1.7.1.4
   4 H+ + 3 NADPH + Nitrite => H2O + 3 NADP+ + Ammonium hydroxide  (cytosol)
   Genes: SA2188 and SA2187

ORN transport
1. ornithine transport via ABC system, EC 3.6.3.21
   ATP [cytosol] + H2O [cytosol] + Ornithine [extraorganism] => ADP [cytosol] + H+ [cytosol] + Ornithine [cytosol] + Phosphate [cytosol]
   Genes: SA2202 and SA2200 and SA2201

Purine synthesis
1. phosphoribosylglycinamide synthetase
   ATP + Glycine + 5-Phospho-beta-D-ribosylamine => ADP + N1-(5-Phospho-D-ribosyl)glycinamide + H+ + Phosphate  (cytosol)
   Genes: SA0926
2. phosphoribosylaminoimidazolesuccinocarboxamide synthase
   5-amino-1-(5-phospho-D-ribosyl)imidazole-4-carboxylate + L-Aspartate + ATP <=> (S)-2-[5-Amino-1-(5-phospho-D-ribosyl)imidazole-4-carboxamido]succinate + ADP + H+ + Phosphate  (cytosol)
   Genes: SA0918

Phenylalanine, tyrosine and tryptophan biosynthesis
1. phosphoribosylanthranilate isomerase, EC 5.3.1.24
   N-(5-Phospho-D-ribosyl)anthranilate <=> 1-(2-Carboxyphenylamino)-1-deoxy-D-ribulose 5-phosphate  (cytosol)
   Genes: SA1203

Tetrahydrobiopterin
1. 6-pyruvoyltetrahydropterin synthase, EC 4.2.3.12
   2-Amino-4-hydroxy-6-(erythro-1,2,3-trihydroxypropyl)dihydropteridine triphosphate => 6-Pyruvoyl-5,6,7,8-tetrahydropterin + Inorganic triphosphate  (cytosol)
   Genes: SA0666

Aromatic Compounds Degradation, Nicotinic acid pathway
1. Pyrazinamidase, EC 3.5.1.107
   H2O + Maleamate => Maleate + Ammonium  (cytosol)
   Genes: SA1734

Raffinose Metabolism
1. raffinose hydrolyzing enzyme, EC 3.2.1.26
   H2O + Raffinose => D-Fructose + Melibiose  (cytosol)
   Genes: SA1846

Lipopolysaccharide biosynthesis
1. sedoheptulose 7-phosphate isomerase (reversible)
   Sedoheptulose 7-phosphate <=> D-Glycero-D-manno-heptose 7-phosphate  (cytosol)
   Genes: SA0306

Sterol Metabolism
1. Squalene synthase, EC 2.5.1.21
   2 Farnesyl diphosphate + H+ + NADPH => NADP+ + 2 Diphosphate + Squalene  (cytosol)
   Genes: SA2348

Cell wall biosynthesis
1. Tag O reaction for initiation of teichoic acid
   2 H2O + UDP-N-acetyl-D-glucosamine => N-Acetyl-D-glucosamine + 2 H+ + Phosphate + UMP  (cytosol)
2. minor teichoic acid synthesis (n=30)
   30 H2O + 30 UDP-N-acetyl-D-galactosamine + 30 UDPglucose => 60 H+ + minor teichoic acid (acetylgalactosamine glucose phosphate, n=30) + 30 UDP + 30 UMP  (cytosol)
   Genes: SA0594 and SA0244 and (SA0595 or SA0243) and SA0597 and SA0593 and SA0596 and (SA0522 or SA0523) and SA0592

Aminosugar metabolism
1. UDP-N-acetyl-D-glucosamine 2-epimerase (Hydrolysis), EC 3.2.1.183, 5.1.3.14, 5.1.3.7
   H2O + UDP-N-acetyl-D-glucosamine <=> N-Acetyl-D-mannosamine + H+ + UDP  (cytosol)
   Genes: SA1913 or (SA0150 or SA0159)
2. UDP-N-acetylglucosamine 4-epimerase, EC 5.1.3.2, 5.1.3.7
   UDP-N-acetyl-D-glucosamine => UDP-N-acetyl-D-galactosamine  (cytosol)

Polyprenyl Metabolism
1. undecaprenyl-diphosphate synthase
   all trans Decaprenyl diphosphate + Isopentenyl diphosphate => Diphosphate + Undecaprenyl diphosphate  (cytosol)
   Genes: SA1103

Porphyrin and chlorophyll metabolism
1. uroporphyrinogen decarboxylase (uroporphyrinogen I), EC 4.1.1.37
   4 H+ + Uroporphyrinogen I => 4 CO2 + Coproporphyrinogen I  (cytosol)
   Genes: SA1652

UREA CYCLE
1. urease, EC 3.5.1.5
   H2O + 2 H+ + Urea => CO2 + 2 Ammonium  (cytosol)
   Genes: SA2083 and SA2086 and SA2084 and SA2087 and SA2088 and SA2082 and SA2085

Ubiquinone Biosynthesis
1. URFGTT, EC 2.1.1.163, 2.1.1.201
   2-Octaprenyl-6-methoxy-1,4-benzoquinone + S-Adenosyl-L-methionine => 2-Octaprenyl-3-methyl-6-methoxy-1,4-benzoquinone + S-Adenosyl-L-homocysteine + H+  (cytosol)
   Genes: SA1303